One subsystem of AGORA2 Bifidobacterium breve HPH0326, a genome-scale metabolic model of Bifidobacterium breve HPH0326, version 2.01: 4 reactions and 2 genes.

1. Alanyl Aminopeptidase (Cys-Gly), EC 3.4.11.1, 3.4.11.2, 3.4.11.23, 3.4.13.-, 3.4.13.18
   L-cysteinylglycine + H2O -> L-cysteine + Glycine  (cytosol)
   Genes: 6666666.58908.peg.593 or 6666666.58908.peg.948
   Rhea 28786; KEGG R00899; MetaNetX MNXR95828

2. Gamma-Glutamylcysteine Synthetase, EC 6.3.2.2
   ATP + L-cysteine + L-glutamate -> ADP + gamma-L-Glutamyl-L-cysteine + H+ + phosphate  (cytosol)
   Rhea 13288; KEGG R00894; MetaNetX MNXR100074

3. Glutathione Synthetase, EC 6.3.2.3
   ATP + gamma-L-Glutamyl-L-cysteine + Glycine -> ADP + Reduced glutathione + H+ + phosphate  (cytosol)
   Rhea 13560; KEGG R00497; MetaNetX MNXR100450

4. Gamma-glutamyltransferase, EC 2.3.2.2
   L-cysteinylglycine + L-glutamate -> Reduced glutathione + H2O  (cytosol)
   MetaNetX MNXR31648

Genes: 6666666.58908.peg.593, 6666666.58908.peg.948

Subsystem: Glutathione metabolism